One carbon pool by folate in an organism or community that the file does not name
Subsystem of bin77.mdl (vicru93/Community-scale-metabolic-modelling-in-AD), a genome-scale metabolic model of an organism or community that the file does not name. It holds 10 reactions and 13 genes.
The model file names no subsystems; reactions are grouped by the subsystem or pathway that their identifiers have in BiGG, VMH, KEGG or MetaCyc, so a group may be only a fragment of its pathway.

1. 5-methyltetrahydrofolate:NADP+ oxidoreductase (rxn00910_c0), EC 1.5.1.20
   NADP + 5-Methyltetrahydrofolate ⇌ NADPH + H+ + 5-10-Methylenetetrahydrofolate  (cytosol)
   Genes: bin77.fa_assembly.RAST.CDS.1817_mRNA and bin77.fa_assembly.RAST.CDS.1817
   Rhea 19820; KEGG R01224; MetaNetX MNXR101752, MNXR141868

2. 5,10-methylenetetrahydrofolate:NADP+ oxidoreductase (rxn00907_c0), EC 1.5.1.5
   NADP + 5-10-Methylenetetrahydrofolate ⇌ NADPH + 5-10-Methenyltetrahydrofolate  (cytosol)
   Genes: bin77.fa_assembly.RAST.CDS.705
   Rhea 22815; KEGG R01220; MetaNetX MNXR141865, MNXR101749

3. 5,10-Methenyltetrahydrofolate 5-hydrolase(decyclizing) (rxn01211_c0), EC 3.5.4.9
   H2O + 5-10-Methenyltetrahydrofolate ⇌ H+ + 10-Formyltetrahydrofolate  (cytosol)
   Genes: bin77.fa_assembly.RAST.CDS.705
   Rhea 23703; KEGG R01655; MetaNetX MNXR101748

4. 5-Formiminotetrahydrofolate ammonia-lyase (cyclizing) (rxn01654_c0), EC 4.3.1.4
   NH3 + 5-10-Methenyltetrahydrofolate → 2 H+ + 5-Formiminotetrahydrofolate  (cytosol)
   Genes: bin77.fa_assembly.RAST.CDS.706 and bin77.fa_assembly.RAST.CDS.706_mRNA
   Rhea 22739; KEGG R02302; MetaNetX MNXR99667

5. rxn03005 (rxn03005_c0), EC 2.1.2.2
   2 H+ + Tetrahydrofolate + N-Formyl-GAR ⇌ H2O + 5-10-Methenyltetrahydrofolate + GAR  (cytosol)
   Genes: bin77.fa_assembly.RAST.CDS.861_mRNA and bin77.fa_assembly.RAST.CDS.861
   Rhea 31134; KEGG R04326; MetaNetX MNXR139269

6. S-Aminomethyldihydrolipoylprotein:(6S)-tetrahydrofolate aminomethyltransferase (ammonia-forming) (rxn01652_c0), EC 2.1.2.10
   H2O + 5-10-Methenyltetrahydrofolate ⇌ H+ + 5-Formyltetrahydrofolate  (cytosol)
   Genes: bin77.fa_assembly.RAST.CDS.648_mRNA and bin77.fa_assembly.RAST.CDS.383_mRNA and bin77.fa_assembly.RAST.CDS.383 and bin77.fa_assembly.RAST.CDS.648
   KEGG R02300; MetaNetX MNXR99614

7. 5-methyltetrahydrofolate:NAD+ oxidoreductase (rxn04954_c0), EC 1.5.1.20
   NAD + 5-Methyltetrahydrofolate ⇌ NADH + H+ + 5-10-Methylenetetrahydrofolate  (cytosol)
   Genes: bin77.fa_assembly.RAST.CDS.1817_mRNA and bin77.fa_assembly.RAST.CDS.1817
   Rhea 19824; KEGG R07168; MetaNetX MNXR142121, MNXR101751

8. Dihydrofolate:NADP+ oxidoreductase (rxn01602_c0), EC 1.5.1.3
   Folate + NADPH + H+ → NADP + Dihydrofolate  (cytosol)
   Rhea 31106; KEGG R02236; MetaNetX MNXR97400

9. 5,6,7,8-Tetrahydrofolate:NADP+ oxidoreductase (rxn00686_c0), EC 1.5.1.3
   NADPH + H+ + Dihydrofolate → NADP + Tetrahydrofolate  (cytosol)
   Rhea 15011, 15012; KEGG R00939; MetaNetX MNXR139012

10. Formate:tetrahydrofolate ligase (ADP-forming) (rxn00690_c0), EC 6.3.4.3
   ATP + Formate + Tetrahydrofolate → ADP + Phosphate + 10-Formyltetrahydrofolate  (cytosol)
   Genes: bin77.fa_assembly.RAST.CDS.704 and bin77.fa_assembly.RAST.CDS.704_mRNA
   KEGG R00943; MetaNetX MNXR139016

Genes: bin77.fa_assembly.RAST.CDS.1817_mRNA, bin77.fa_assembly.RAST.CDS.1817, bin77.fa_assembly.RAST.CDS.705, bin77.fa_assembly.RAST.CDS.706, bin77.fa_assembly.RAST.CDS.706_mRNA, bin77.fa_assembly.RAST.CDS.704, bin77.fa_assembly.RAST.CDS.704_mRNA, bin77.fa_assembly.RAST.CDS.861_mRNA, bin77.fa_assembly.RAST.CDS.861, bin77.fa_assembly.RAST.CDS.648_mRNA, bin77.fa_assembly.RAST.CDS.383_mRNA, bin77.fa_assembly.RAST.CDS.383, bin77.fa_assembly.RAST.CDS.648